Tryptophan metabolism in an organism or community that the file does not name
Subsystem of Model Exported from COBRA Toolbox (emilpaulitz/PCM), a genome-scale metabolic model of an organism or community that the file does not name. It holds 5 reactions and 36 genes.

reaction | equation | compartment | EC | gene rule | PMID
R02912: serotonin O-methyltransferase | Serotonin + 5-Methyltetrahydrofolate -> 2 H+, proton + 5,6,7,8-Tetrahydrofolate + 5-Methoxytryptamine | chloroplast | 2.1.1.- | lcl_SMMG02000003.1_prot_KAA3480485.1_1881 or lcl_SMMG02000005.1_prot_KAA3473279.1_2954 or lcl_SMMG02000006.1_prot_KAA3468593.1_418 | -
R01933: 2-oxoadipate dehydrogenase complex | NAD+ + CoA + 3 H+, proton + 2-Oxoadipate -> NADH + CO2, carbon dioxide + Glutaryl-CoA | chloroplast | 1.2.1.- | lcl_SMMG02000005.1_prot_KAA3476108.1_3989 or lcl_SMMG02000007.1_prot_KAA3467179.1_983 or lcl_SMMG02000010.1_prot_KAA3459483.1_4 or lcl_SMMG02000013.1_prot_KAA3453947.1_1169 | -
R03096: indole-3-acetamide amidohydrolase | H2O, water + H+, proton + (Indol-3-yl)acetamide -> Ammonia + Indole-3-acetate | chloroplast | 3.5.1.4 | GRMZM2G022192_T01.CDS or GRMZM5G819320_T01.CDS or GRMZM2G022192_T03.CDS or GRMZM5G819320_T02.CDS or GRMZM2G022192_T02.CDS or GRMZM2G443495_T02.CDS or GRMZM2G053466_T07.CDS or GRMZM2G169087_T01.CDS or GRMZM2G117614_T01.CDS or GRMZM2G053466_T08.CDS or GRMZM2G117614_T04.CDS or GRMZM2G111309_T01.CDS or GRMZM2G053466_T04.CDS or GRMZM2G443495_T04.CDS or GRMZM2G443495_T05.CDS or GRMZM2G159542_T02.CDS or GRMZM2G117614_T03.CDS or GRMZM2G443495_T01.CDS or GRMZM2G053466_T03.CDS or GRMZM2G159542_T01.CDS or GRMZM2G053466_T01.CDS or GRMZM2G053466_T02.CDS or GRMZM2G103825_T01.CDS or GRMZM2G023023_T01.CDS or GRMZM2G053466_T06.CDS or GRMZM2G443495_T03.CDS or GRMZM2G117614_T02.CDS or GRMZM2G053466_T05.CDS | -
R02669: rxn01931 | 3-Hydroxyanthranilate -> CO2, carbon dioxide + 2-Aminophenol | chloroplast | 4.1.1.- | rbcL_GeneID:30863238_ribulose | -
R04904: 5-hydroxyindoleacetaldehyde:oxygen oxidoreductase | H2O, water + O2, oxygen + 5-Hydroxyindoleacetaldehyde -> Hydrogen peroxide + 5-Hydroxyindoleacetate | chloroplast | 1.2.3.1 | unknown gene | -